AGORA2 Escherichia coli DEC7B: Sphingolipid metabolism
Organism: Escherichia coli DEC7B
9 reactions and 5 genes.

1. N-Acetyl-D-galactosaminyl-(N-acetylneuraminyl)-D-galactosyl-D-glucosylceramide Hydrolase
   N-Acetyl-D-galactosaminyl-1,4-beta-N-acetylneuraminyl-2,3-alpha-D- galactosyl-1,4-beta-D-glucosylceramide + H2O <=> N-acetylneuraminate + GA2  (cytosol)
   Genes: WP_000871512.1

2. (N-Acetylneuraminyl)-D-galactosyl-D-glucosylceramide hydrolase
   beta-D-Galactosyl-1,4-beta-D-glucosylceramide + N-acetylneuraminate <=> alpha-N-acetylneuraminosyl-(2->3)-beta-D-galactosyl-(1->4)-beta-D-glucosylceramide(1-) + H2O  (cytosol)
   Genes: WP_000871512.1

3. beta-D-Galactosyl-1,4-beta-D-glucosylceramide galactohydrolase
   beta-D-Galactosyl-1,4-beta-D-glucosylceramide + H2O <=> D-Galactose + D-glucosyl-N-acylsphingosine  (cytosol)
   Genes: ECDEC7B_RS21715

4. beta-D-Galactosyl-1,4-beta-D-glucosylceramide galactohydrolase
   beta-D-Galactosyl-1,4-beta-D-glucosylceramide + H2O <=> beta D-Galactose + D-glucosyl-N-acylsphingosine  (cytosol)
   Genes: ECDEC7B_RS21715

5. Sialidase, Cytosol (Neu2)
   N-acetylneuraminosyl-D-galactosyl-N-acetyl-D-galactosaminyl-(N-acetylneuraminosyl)-D-galactosyl-D-glucosylceramide dianion + H2O => N-acetylneuraminate + ganglioside GM1  (cytosol)
   Genes: WP_000871512.1

6. Serine C-Palmitoyltransferase, EC 2.3.1.50
   H+ + Palmitoyl-CoA (n-C16:0CoA) + L-serine => (2S)-1-hydroxy-3-oxooctadecan-2-aminium + CO2 + CoA  (cytosol)
   Genes: WP_000184811.1

7. Sphingomyelin Synthase (Homo Sapiens)
   N-acylsphingosine + Phosphatidylcholine => diglyceride + sphingomyelin betaine  (cytosol)
   Genes: WP_000461657.1

8. S-Adenosyl-L-Methionine:Methylethanolamine Phosphate N-Methyltransferase, EC 2.1.1.103
   N-methylethanolaminium phosphate(1-) + S-Adenosyl-L-methionine <=> Phosphodimethylethanolamine + S-Adenosyl-L-homocysteine + 2 H+  (cytosol)
   Genes: WP_000139051.1

9. S-Adenosyl-L-Methionine:Phosphodimethylethanolamine N-Methyltransferase, EC 2.1.1.103
   Phosphodimethylethanolamine + S-Adenosyl-L-methionine <=> S-Adenosyl-L-homocysteine + choline phosphate(1-)  (cytosol)
   Genes: WP_000139051.1